A KEGG organism pathway
Organism: Citrobacter sp. TBCP-5362 (Prokaryotes > Bacteria > Enterobacteria > Citrobacter)
Derived from the reference map by orthology, which does not show that the pathway is active here.
Only part of this genome's gene assignments is listed here.

Reactions:
  L-Methionine => S-Adenosyl-L-methionine. Orthophosphate + Diphosphate + S-Adenosyl-L-methionine <=> ATP + L-Methionine + H2O (R00177, EC 2.5.1.6). Catalysed by S-adenosylmethionine synthetase: metK (FD428_03740).
  cis-beta-D-Glucosyl-2-hydroxycinnamate => cis-2-Hydroxycinnamate. cis-beta-D-Glucosyl-2-hydroxycinnamate + H2O <=> cis-2-Hydroxycinnamate + D-Glucose (R04998, EC 3.2.1.21). Catalysed by beta-glucosidase: bglX (FD428_07710).
  3-Dehydroshikimate => 3,5-Dehydroshikimate. 3-Dehydroshikimate + NADP+ <=> 3,5-Dehydroshikimate + NADPH + H+ (R12885, EC 1.1.1.25). Catalysed by shikimate dehydrogenase: aroE (FD428_02150).

This pathway is Biosynthesis of various plant secondary metabolites - Citrobacter sp. TBCP-5362.
KEGG pathway ciq00999
Class: Metabolism > Biosynthesis of other secondary metabolites
